Path2Models BMID000000142065: Biosynthesis of vancomycin group antibiotics
Organism: Lactobacillus fermentum (strain CECT 5716)
1 reaction and 2 genes.
The model assigns no subsystems; reactions are grouped by the KEGG pathway of their KEGG reaction, so a group may be only a fragment of its pathway. Arrows are two-way because the pipeline did not curate directions.

- H2O + dTDP-4-dehydro-6-deoxy-alpha-D-glucose ⇌ dTDP-alpha-D-glucose in the intracellular. dTDPglucose 4,6-hydro-lyase (EC 4.2.1.46), encoded by LC40_0077 or LC40_0895.